A KEGG organism pathway
Organism: Arthrobacter sp. Hiyo8 (Prokaryotes > Bacteria > Actinomycetota > Arthrobacter)
The steps and any description are KEGG's general ones. This genome's genes are matched to them by orthology.

Genes
AHiyo8_56500: decaprenyl-phosphate N-acetylglucosaminephosphotransferase [K02851; EC 2.7.8.33, 2.7.8.35]

The pathway described above: Exopolysaccharide biosynthesis - Arthrobacter sp. Hiyo8
KEGG pathway arh00543
Class: Metabolism > Glycan biosynthesis and metabolism
